A KEGG organism pathway
Organism: Cupriavidus sp. P-10 (Prokaryotes > Bacteria > Betaproteobacteria > Cupriavidus)
Genes are placed on KEGG's reference pathway by orthology. The organism may not use every step.
Only part of this genome's gene assignments is listed here.

[Reaction sequence 1 (genes listed for only part of it)]
1) Pyruvate => (S)-2-Acetolactate. (S)-2-Acetolactate + CO2 <=> 2 Pyruvate (R00226, EC 2.2.1.6). Catalysed by acetolactate synthase I/II/III large subunit: CTP10_R42510; acetolactate synthase I/III small subunit: ilvN (CTP10_R09080).
2) (S)-2-Acetolactate <=> 3-Hydroxy-3-methyl-2-oxobutanoic acid (R05071, EC 1.1.1.86). Catalysed by ketol-acid reductoisomerase: ilvC (CTP10_R09090), ilvC (CTP10_R53620).
3) 3-Hydroxy-3-methyl-2-oxobutanoic acid => (R)-2,3-Dihydroxy-3-methylbutanoate. (R)-2,3-Dihydroxy-3-methylbutanoate + NADP+ <=> 3-Hydroxy-3-methyl-2-oxobutanoic acid + NADPH + H+ (R04440, EC 1.1.1.86). Catalysed by ketol-acid reductoisomerase: ilvC.
- Alternative to steps 2-3: (S)-2-Acetolactate => (R)-2,3-Dihydroxy-3-methylbutanoate. (R)-2,3-Dihydroxy-3-methylbutanoate + NADP+ <=> (S)-2-Acetolactate + NADPH + H+ (R04439, EC 1.1.1.86). Catalysed by ketol-acid reductoisomerase: ilvC.
4) (R)-2,3-Dihydroxy-3-methylbutanoate => 3-Methyl-2-oxobutanoic acid. (R)-2,3-Dihydroxy-3-methylbutanoate <=> 3-Methyl-2-oxobutanoic acid + H2O (R04441, EC 4.2.1.9). Catalysed by dihydroxy-acid dehydratase: CTP10_R68980.
5) 3-Methyl-2-oxobutanoic acid <=> L-Valine. Reaction R01214.
6) New starting compound: 2-Oxobutanoate => (S)-2-Aceto-2-hydroxybutanoate. Pyruvate + 2-Oxobutanoate <=> (S)-2-Aceto-2-hydroxybutanoate + CO2 (R08648, EC 2.2.1.6). Catalysed by acetolactate synthase I/II/III large subunit: CTP10_R42510; acetolactate synthase I/III small subunit: ilvN.
7) (S)-2-Aceto-2-hydroxybutanoate <=> (R)-3-Hydroxy-3-methyl-2-oxopentanoate (R05069, EC 1.1.1.86). Catalysed by ketol-acid reductoisomerase: ilvC.
8) (R)-3-Hydroxy-3-methyl-2-oxopentanoate => (R)-2,3-Dihydroxy-3-methylpentanoate. (R)-2,3-Dihydroxy-3-methylpentanoate + NADP+ <=> (R)-3-Hydroxy-3-methyl-2-oxopentanoate + NADPH + H+ (R05068, EC 1.1.1.86). Catalysed by ketol-acid reductoisomerase: ilvC.
9) (R)-2,3-Dihydroxy-3-methylpentanoate => (S)-3-Methyl-2-oxopentanoic acid. (R)-2,3-Dihydroxy-3-methylpentanoate <=> (S)-3-Methyl-2-oxopentanoic acid + H2O (R05070, EC 4.2.1.9). Catalysed by dihydroxy-acid dehydratase: CTP10_R68980.
10) (S)-3-Methyl-2-oxopentanoic acid <=> L-Isoleucine. Reaction R02199.

[Reaction sequence 2 (genes listed for only part of it)]
1) L-Aspartate => 4-Phospho-L-aspartate. Reaction R00480.
2) 4-Phospho-L-aspartate => L-Aspartate 4-semialdehyde. L-Aspartate 4-semialdehyde + Orthophosphate + NADP+ <=> 4-Phospho-L-aspartate + NADPH + H+ (R02291, EC 1.2.1.11). Catalysed by aspartate-semialdehyde dehydrogenase: asd (CTP10_R22930).
3) L-Aspartate 4-semialdehyde => (2S,4S)-4-Hydroxy-2,3,4,5-tetrahydrodipicolinate. Reaction R10147.
4) (2S,4S)-4-Hydroxy-2,3,4,5-tetrahydrodipicolinate => 2,3,4,5-Tetrahydrodipicolinate. 2,3,4,5-Tetrahydrodipicolinate + NAD+ + H2O <=> (2S,4S)-4-Hydroxy-2,3,4,5-tetrahydrodipicolinate + NADH + H+ (R04198, EC 1.17.1.8). Catalysed by 4-hydroxy-tetrahydrodipicolinate reductase: dapB (CTP10_R28010), dapB (CTP10_R30300). Alternatively: 2,3,4,5-Tetrahydrodipicolinate + NADP+ + H2O <=> (2S,4S)-4-Hydroxy-2,3,4,5-tetrahydrodipicolinate + NADPH + H+ (R04199, EC 1.17.1.8). Catalysed by 4-hydroxy-tetrahydrodipicolinate reductase: dapB.
5) 2,3,4,5-Tetrahydrodipicolinate => N-Succinyl-2-L-amino-6-oxoheptanedioate. Succinyl-CoA + 2,3,4,5-Tetrahydrodipicolinate + H2O <=> CoA + N-Succinyl-2-L-amino-6-oxoheptanedioate (R04365, EC 2.3.1.117). Catalysed by 2,3,4,5-tetrahydropyridine-2,6-dicarboxylate N-succinyltransferase: dapD (CTP10_R17980).
6) N-Succinyl-2-L-amino-6-oxoheptanedioate => N-Succinyl-LL-2,6-diaminoheptanedioate. Reaction R04475.
7) N-Succinyl-LL-2,6-diaminoheptanedioate => LL-2,6-Diaminoheptanedioate. N-Succinyl-LL-2,6-diaminoheptanedioate + H2O <=> Succinate + LL-2,6-Diaminoheptanedioate (R02734, EC 3.5.1.18). Catalysed by succinyl-diaminopimelate desuccinylase: dapE (CTP10_R18010).
8) LL-2,6-Diaminoheptanedioate <=> meso-2,6-Diaminoheptanedioate (R02735, EC 5.1.1.7). Catalysed by diaminopimelate epimerase: dapF (CTP10_R01710).
9) meso-2,6-Diaminoheptanedioate => L-Lysine. meso-2,6-Diaminoheptanedioate <=> L-Lysine + CO2 (R00451, EC 4.1.1.20). Catalysed by diaminopimelate decarboxylase: lysA (CTP10_R31200).

[Reaction sequence 3 (genes listed for only part of it)]
1) 5-Phospho-alpha-D-ribose 1-diphosphate => 1-(5-Phospho-D-ribosyl)-ATP. Reaction R01071.
2) 1-(5-Phospho-D-ribosyl)-ATP => Phosphoribosyl-AMP. 1-(5-Phospho-D-ribosyl)-ATP + H2O <=> Phosphoribosyl-AMP + Diphosphate (R04035, EC 3.6.1.31). Catalysed by phosphoribosyl-ATP pyrophosphohydrolase: CTP10_R30840.
3) Phosphoribosyl-AMP => 5-(5-Phospho-D-ribosylaminoformimino)-1-(5-phosphoribosyl)-imidazole-4-carboxamide. Phosphoribosyl-AMP + H2O <=> 5-(5-Phospho-D-ribosylaminoformimino)-1-(5-phosphoribosyl)-imidazole-4-carboxamide (R04037, EC 3.5.4.19). Catalysed by phosphoribosyl-AMP cyclohydrolase: hisI (CTP10_R30850).
4) 5-(5-Phospho-D-ribosylaminoformimino)-1-(5-phosphoribosyl)-imidazole-4-carboxamide <=> N-(5'-Phospho-D-1'-ribulosylformimino)-5-amino-1-(5''-phospho-D-ribosyl)-4-imidazolecarboxamide (R04640, EC 5.3.1.16). Catalysed by phosphoribosylformimino-5-aminoimidazole carboxamide ribotide isomerase: hisA (CTP10_R30870).
5) N-(5'-Phospho-D-1'-ribulosylformimino)-5-amino-1-(5''-phospho-D-ribosyl)-4-imidazolecarboxamide => D-erythro-1-(Imidazol-4-yl)glycerol 3-phosphate. N-(5'-Phospho-D-1'-ribulosylformimino)-5-amino-1-(5''-phospho-D-ribosyl)-4-imidazolecarboxamide + L-Glutamine <=> D-erythro-1-(Imidazol-4-yl)glycerol 3-phosphate + 1-(5'-Phosphoribosyl)-5-amino-4-imidazolecarboxamide + L-Glutamate (R04558, EC 4.3.2.10). Catalysed by imidazole glycerol-phosphate synthase subunit HisF: hisF (CTP10_R30860); imidazole glycerol-phosphate synthase subunit HisH: hisH (CTP10_R30880).
6) D-erythro-1-(Imidazol-4-yl)glycerol 3-phosphate => 3-(Imidazol-4-yl)-2-oxopropyl phosphate. D-erythro-1-(Imidazol-4-yl)glycerol 3-phosphate <=> 3-(Imidazol-4-yl)-2-oxopropyl phosphate + H2O (R03457, EC 4.2.1.19). Catalysed by imidazoleglycerol-phosphate dehydratase: hisB (CTP10_R30900).
7) 3-(Imidazol-4-yl)-2-oxopropyl phosphate => L-Histidinol phosphate. Reaction R03243.
8) L-Histidinol phosphate => L-Histidinol. Reaction R03013.
9) L-Histidinol => L-Histidinal. L-Histidinol + NAD+ <=> L-Histidinal + NADH + H+ (R03012, EC 1.1.1.23). Catalysed by histidinol dehydrogenase: hisD (CTP10_R30920).
10) L-Histidinal => L-Histidine. L-Histidinal + H2O + NAD+ <=> L-Histidine + NADH + H+ (R01163, EC 1.1.1.23). Catalysed by histidinol dehydrogenase: hisD.

[Reaction sequence 4]
1) D-Fructose 6-phosphate + D-Glyceraldehyde 3-phosphate <=> D-Erythrose 4-phosphate + D-Xylulose 5-phosphate (R01067, EC 2.2.1.1). Catalysed by transketolase: tkt (CTP10_R28070).
2) D-Erythrose 4-phosphate + D-Fructose 6-phosphate <=> Sedoheptulose 7-phosphate + D-Glyceraldehyde 3-phosphate. Sedoheptulose 7-phosphate + D-Glyceraldehyde 3-phosphate <=> D-Erythrose 4-phosphate + D-Fructose 6-phosphate (R08575, EC 2.2.1.2). Catalysed by transaldolase: tal (CTP10_R20450).
3) Sedoheptulose 7-phosphate + D-Glyceraldehyde 3-phosphate <=> D-Ribose 5-phosphate + D-Xylulose 5-phosphate (R01641, EC 2.2.1.1). Catalysed by transketolase: tkt.
4) D-Xylulose 5-phosphate <=> D-Ribulose 5-phosphate. D-Ribulose 5-phosphate <=> D-Xylulose 5-phosphate (R01529, EC 5.1.3.1). Catalysed by ribulose-phosphate 3-epimerase: rpe (CTP10_R29720), rpe (CTP10_R49540).
5) D-Ribulose 5-phosphate <=> D-Ribose 5-phosphate. D-Ribose 5-phosphate <=> D-Ribulose 5-phosphate (R01056, EC 5.3.1.6). Catalysed by ribose 5-phosphate isomerase A: rpiA (CTP10_R20430).

[Reaction sequence 5 (genes listed for only part of it)]
1) Phosphoenolpyruvate + D-Erythrose 4-phosphate => 2-Dehydro-3-deoxy-D-arabino-heptonate 7-phosphate. Reaction R01826.
2) 2-Dehydro-3-deoxy-D-arabino-heptonate 7-phosphate => 3-Dehydroquinate. 2-Dehydro-3-deoxy-D-arabino-heptonate 7-phosphate <=> 3-Dehydroquinate + Orthophosphate (R03083, EC 4.2.3.4). Catalysed by 3-dehydroquinate synthase: aroB (CTP10_R31100).
3) 3-Dehydroquinate => 3-Dehydroshikimate. Reaction R03084.
4) 3-Dehydroshikimate => Shikimate. Reaction R02413.
5) Shikimate => Shikimate 3-phosphate. ATP + Shikimate <=> ADP + Shikimate 3-phosphate (R02412, EC 2.7.1.71). Catalysed by shikimate kinase: aroK (CTP10_R31110).
6) Shikimate 3-phosphate => 5-O-(1-Carboxyvinyl)-3-phosphoshikimate. Phosphoenolpyruvate + Shikimate 3-phosphate <=> Orthophosphate + 5-O-(1-Carboxyvinyl)-3-phosphoshikimate (R03460, EC 2.5.1.19). Catalysed by 3-phosphoshikimate 1-carboxyvinyltransferase: aroA (CTP10_R07470).
7) 5-O-(1-Carboxyvinyl)-3-phosphoshikimate => Chorismate. 5-O-(1-Carboxyvinyl)-3-phosphoshikimate <=> Chorismate + Orthophosphate (R01714, EC 4.2.3.5). Catalysed by chorismate synthase: aroC (CTP10_R11350).

[Reaction sequence 6 (genes listed for only part of it)]
1) Chorismate => Anthranilate. Chorismate + Ammonia <=> Anthranilate + Pyruvate + H2O (R00985, EC 4.1.3.27). Catalysed by anthranilate synthase component II: CTP10_R29750. Alternatively: Chorismate + L-Glutamine <=> Anthranilate + Pyruvate + L-Glutamate (R00986, EC 4.1.3.27). Catalysed by anthranilate synthase component II: CTP10_R29750.
2) Anthranilate => N-(5-Phospho-D-ribosyl)anthranilate. Reaction R01073.
3) N-(5-Phospho-D-ribosyl)anthranilate => 1-(2-Carboxyphenylamino)-1-deoxy-D-ribulose 5-phosphate. Reaction R03509.
4) 1-(2-Carboxyphenylamino)-1-deoxy-D-ribulose 5-phosphate => Indoleglycerol phosphate. 1-(2-Carboxyphenylamino)-1-deoxy-D-ribulose 5-phosphate <=> Indoleglycerol phosphate + CO2 + H2O (R03508, EC 4.1.1.48). Catalysed by indole-3-glycerol phosphate synthase: trpC (CTP10_R29770).
5) Indoleglycerol phosphate => L-Tryptophan. L-Serine + Indoleglycerol phosphate <=> L-Tryptophan + D-Glyceraldehyde 3-phosphate + H2O (R02722, EC 4.2.1.20). Catalysed by tryptophan synthase beta chain: trpB (CTP10_R22890).

[Reaction sequence 7 (genes listed for only part of it)]
1) Glycerone phosphate <=> D-Glyceraldehyde 3-phosphate. D-Glyceraldehyde 3-phosphate <=> Glycerone phosphate (R01015, EC 5.3.1.1). Catalysed by triosephosphate isomerase (TIM): CTP10_R70560.
2) D-Glyceraldehyde 3-phosphate <=> 3-Phospho-D-glyceroyl phosphate. D-Glyceraldehyde 3-phosphate + Orthophosphate + NAD+ <=> 3-Phospho-D-glyceroyl phosphate + NADH + H+ (R01061, EC 1.2.1.12). Catalysed by glyceraldehyde 3-phosphate dehydrogenase (phosphorylating): gap (CTP10_R28060).
3) 3-Phospho-D-glyceroyl phosphate <=> 3-Phospho-D-glycerate. ATP + 3-Phospho-D-glycerate <=> ADP + 3-Phospho-D-glyceroyl phosphate (R01512, EC 2.7.2.3). Catalysed by phosphoglycerate kinase: CTP10_R49490.
4) 3-Phospho-D-glycerate <=> 2-Phospho-D-glycerate. 2-Phospho-D-glycerate <=> 3-Phospho-D-glycerate (R01518, EC 5.4.2.11). Catalysed by 2,3-bisphosphoglycerate-dependent phosphoglycerate mutase: gpmA (CTP10_R02750), gpmA (CTP10_R46900), gpmA (CTP10_R70600).
5) 2-Phospho-D-glycerate <=> Phosphoenolpyruvate. Reaction R00658.
6) Phosphoenolpyruvate => Pyruvate. Reaction R00200.

[Reaction sequence 8]
1) 3-Phospho-D-glycerate <=> 3-Phosphonooxypyruvate. 3-Phospho-D-glycerate + NAD+ <=> 3-Phosphonooxypyruvate + NADH + H+ (R01513, EC 1.1.1.95). Catalysed by D-3-phosphoglycerate dehydrogenase / 2-oxoglutarate reductase: CTP10_R70380.
2) 3-Phosphonooxypyruvate <=> O-Phospho-L-serine. O-Phospho-L-serine + 2-Oxoglutarate <=> 3-Phosphonooxypyruvate + L-Glutamate (R04173, EC 2.6.1.52). Catalysed by phosphoserine aminotransferase: serC (CTP10_R07430).
3) O-Phospho-L-serine => L-Serine. O-Phospho-L-serine + H2O <=> L-Serine + Orthophosphate (R00582, EC 3.1.3.3). Catalysed by phosphoserine phosphatase: serB (CTP10_R12650).

[Reaction sequence 9 (genes listed for only part of it)]
1) L-Glutamate => N-Acetyl-L-glutamate. Acetyl-CoA + L-Glutamate <=> CoA + N-Acetyl-L-glutamate (R00259, EC 2.3.1.1). Catalysed by amino-acid N-acetyltransferase: argA (CTP10_R20410).
2) N-Acetyl-L-glutamate => N-Acetyl-L-glutamate 5-phosphate. ATP + N-Acetyl-L-glutamate <=> ADP + N-Acetyl-L-glutamate 5-phosphate (R02649, EC 2.7.2.8). Catalysed by acetylglutamate kinase: argB (CTP10_R01530).
3) N-Acetyl-L-glutamate 5-phosphate => N-Acetyl-L-glutamate 5-semialdehyde. N-Acetyl-L-glutamate 5-semialdehyde + Orthophosphate + NADP+ <=> N-Acetyl-L-glutamate 5-phosphate + NADPH + H+ (R03443, EC 1.2.1.38). Catalysed by N-acetyl-gamma-glutamyl-phosphate reductase: argC (CTP10_R01660), argC (CTP10_R63970).
4) N-Acetyl-L-glutamate 5-semialdehyde => N-Acetylornithine. Reaction R02283.
5) N-Acetylornithine => L-Ornithine. Reaction R00669 or R02282.

[Reaction sequence 10]
1) Carbamoyl phosphate + L-Ornithine => L-Citrulline. Carbamoyl phosphate + L-Ornithine <=> Orthophosphate + L-Citrulline (R01398, EC 2.1.3.3). Catalysed by ornithine carbamoyltransferase: argF (CTP10_R27230).
2) L-Citrulline + L-Aspartate => N-(L-Arginino)succinate. ATP + L-Citrulline + L-Aspartate <=> AMP + Diphosphate + N-(L-Arginino)succinate (R01954, EC 6.3.4.5). Catalysed by argininosuccinate synthase: argG (CTP10_R59790).
3) N-(L-Arginino)succinate => L-Arginine + Fumarate. N-(L-Arginino)succinate <=> Fumarate + L-Arginine (R01086, EC 4.3.2.1). Catalysed by argininosuccinate lyase: argH (CTP10_R25910), argH (CTP10_R50270), argH (CTP10_R57320).

[Reaction sequence 11]
1) L-Serine => O-Acetyl-L-serine. L-Serine + Acetyl-CoA <=> O-Acetyl-L-serine + CoA (R00586, EC 2.3.1.30). Catalysed by serine O-acetyltransferase: cysE (CTP10_R10890).
2) O-Acetyl-L-serine + Hydrogen sulfide => L-Cysteine. O-Acetyl-L-serine + Hydrogen sulfide <=> L-Cysteine + Acetate (R00897, EC 2.5.1.47). Catalysed by cysteine synthase: CTP10_R23220.

[Reaction sequence 12 (genes listed for only part of it)]
1) Chorismate <=> Prephenate (R01715, EC 5.4.99.5). Catalysed by chorismate mutase / prephenate dehydratase: pheA (CTP10_R07440).
2) Prephenate => Phenylpyruvate. Prephenate <=> Phenylpyruvate + H2O + CO2 (R01373, EC 4.2.1.51). Catalysed by chorismate mutase / prephenate dehydratase: pheA.
3) Phenylpyruvate => L-Phenylalanine. Reaction R00694.

[Reaction sequence 13 (genes listed for only part of it)]
1) Oxaloacetate + Acetyl-CoA => Citrate. Citrate + CoA <=> Acetyl-CoA + H2O + Oxaloacetate (R00351, EC 2.3.3.1, 2.3.3.5). Catalysed by citrate synthase: CTP10_R16460, CTP10_R48980; 2-methylcitrate synthase: prpC (CTP10_R17040), prpC (CTP10_R23130).
2) Citrate => Isocitrate. Citrate <=> cis-Aconitate + H2O (R01325, EC 4.2.1.3). Catalysed by aconitate hydratase 2 / 2-methylisocitrate dehydratase: acnB (CTP10_R38160); aconitate hydratase A / 2-methylisocitrate dehydratase: acnA (CTP10_R14920), acnA (CTP10_R23150). Then: Isocitrate <=> cis-Aconitate + H2O (R01900, EC 4.2.1.3). Catalysed by aconitate hydratase 2 / 2-methylisocitrate dehydratase: acnB; aconitate hydratase A / 2-methylisocitrate dehydratase: acnA. Alternatively: Citrate <=> Isocitrate (R01324, EC 4.2.1.3). Catalysed by aconitate hydratase 2 / 2-methylisocitrate dehydratase: acnB; aconitate hydratase A / 2-methylisocitrate dehydratase: acnA.
3) Isocitrate => 2-Oxoglutarate. Reaction R01899 then R00268 or R00267 or R00709.

[Further reactions]
- L-Homoserine => O-Succinyl-L-homoserine. Succinyl-CoA + L-Homoserine <=> CoA + O-Succinyl-L-homoserine (R01777, EC 2.3.1.46). Catalysed by homoserine O-acetyltransferase/O-succinyltransferase: CTP10_R01560.
- L-Cystathionine => L-Homocysteine. L-Cystathionine + H2O <=> L-Homocysteine + Ammonia + Pyruvate (R01286, EC 4.4.1.13). Catalysed by cysteine-S-conjugate beta-lyase: metC (CTP10_R53040), metC (CTP10_R63370).
- L-Threonine => 2-Oxobutanoate. L-Threonine <=> 2-Oxobutanoate + Ammonia (R00996, EC 4.3.1.19). Catalysed by threonine dehydratase: ilvA (CTP10_R03780), ilvA (CTP10_R23720).
- L-Arginine => L-Ornithine + Urea. L-Arginine + H2O <=> L-Ornithine + Urea (R00551, EC 3.5.3.1). Catalysed by arginase: rocF (CTP10_R50330).
- D-Fructose 1,6-bisphosphate <=> D-Glyceraldehyde 3-phosphate. D-Fructose 1,6-bisphosphate <=> Glycerone phosphate + D-Glyceraldehyde 3-phosphate (R01068, EC 4.1.2.13). Catalysed by fructose-bisphosphate aldolase, class II: CTP10_R05290.
- L-Arogenate => L-Phenylalanine. L-Arogenate <=> L-Phenylalanine + H2O + CO2 (R00691, EC 4.2.1.51). Catalysed by chorismate mutase / prephenate dehydratase: pheA.
- L-Aspartate => L-Asparagine. ATP + L-Aspartate + L-Glutamine + H2O <=> AMP + Diphosphate + L-Asparagine + L-Glutamate (R00578, EC 6.3.5.4). Catalysed by asparagine synthase (glutamine-hydrolysing): asnB (CTP10_R34620).
- L-Glutamate => L-Glutamine. ATP + L-Glutamate + Ammonia <=> ADP + Orthophosphate + L-Glutamine (R00253, EC 6.3.1.2). Catalysed by glutamine synthetase: glnA (CTP10_R40900).
- L-Serine => Pyruvate. L-Serine <=> Pyruvate + Ammonia (R00220, EC 4.3.1.17, 4.3.1.19). Catalysed by L-serine dehydratase: CTP10_R33050; threonine dehydratase: ilvA.
- O-Phospho-L-serine => L-Cysteine. O-Phospho-L-serine + Hydrogen sulfide <=> L-Cysteine + Orthophosphate (R07274, EC 2.5.1.47). Catalysed by cysteine synthase: CTP10_R23220.
- O-Acetyl-L-serine => S-Sulfo-L-cysteine. O-Acetyl-L-serine + Thiosulfate <=> S-Sulfo-L-cysteine + Acetate (R03132, EC 2.5.1.144). Catalysed by S-sulfo-L-cysteine synthase (O-acetyl-L-serine-dependent): cysM (CTP10_R07600).
- L-Histidinol => L-Histidine. L-Histidinol + 2 NAD+ + H2O <=> L-Histidine + 2 NADH + 2 H+ (R01158, EC 1.1.1.23). Catalysed by histidinol dehydrogenase: hisD.

Name of this pathway: Biosynthesis of amino acids - Cupriavidus sp. P-10
KEGG pathway cupp01230
Class: Pathway map

[Modules complete in this genome]
- Valine/isoleucine biosynthesis, pyruvate => valine / 2-oxobutanoate => isoleucine (M00019)
- Serine biosynthesis, glycerate-3P => serine (M00020)
- Cysteine biosynthesis, serine => cysteine (M00021)
- Shikimate pathway, phosphoenolpyruvate + erythrose-4P => chorismate (M00022)
- Tryptophan biosynthesis, chorismate => tryptophan (M00023)
- Phenylalanine biosynthesis, chorismate => phenylpyruvate => phenylalanine (M00024)
- Tyrosine biosynthesis, chorismate => HPP => tyrosine (M00025)
- Histidine biosynthesis, PRPP => histidine (M00026)
- Ornithine biosynthesis, glutamate => ornithine (M00028)
- Citrate cycle, first carbon oxidation, oxaloacetate => 2-oxoglutarate (M00010)
- Glycolysis, core module involving three-carbon compounds (M00002)
- Pentose phosphate pathway, non-oxidative phase, fructose-6P => ribose-5P (M00007)
- Lysine biosynthesis, succinyl-DAP pathway, aspartate => lysine (M00016)
- Isoleucine biosynthesis, threonine => 2-oxobutanoate => isoleucine (M00570)
- Arginine biosynthesis, ornithine => arginine (M00844)
